Path2Models BMID000000142350: Fructose and mannose metabolism
Organism: Megamonas hypermegale ART12/1
19 reactions and 30 genes.
The model assigns no subsystems; reactions are grouped by the KEGG pathway of their KEGG reaction, so a group may be only a fragment of its pathway. Arrows are two-way because the pipeline did not curate directions.

1. D-fructose-1,6-bisphosphate D-glyceraldehyde-3-phosphate-lyase (glycerone-phosphate-forming), EC 4.1.2.13
   D-fructofuranose 1,6-bisphosphate(4-) <-> D-glyceraldehyde 3-phosphate + glycerone phosphate  (intracellular)
   Genes: MHY_06330 or MHY_17090 or MHY_19130
   KEGG R01068, R01070

2. D-glyceraldehyde-3-phosphate aldose-ketose-isomerase, EC 5.3.1.1
   glycerone phosphate <-> D-glyceraldehyde 3-phosphate  (intracellular)
   Genes: MHY_19120 or MHY_27490
   KEGG R01015

3. D-Fructose 1-phosphate D-glyceraldehyde-3-phosphate-lyase, EC 4.1.2.13
   D-glyceraldehyde + glycerone phosphate <-> D-fructofuranose 1-phosphate(2-)  (intracellular)
   Genes: MHY_06330 or MHY_17090 or MHY_19130
   KEGG R02568

4. Protein-N(pai)-phosphohistidine:sugar N(pai)-phosphotransferase, EC 2.7.1.69
   2 H(+) + Protein histidine + D-fructofuranose 1-phosphate(2-) <-> beta-D-fructofuranose + Protein N(pi)-phospho-L-histidine  (intracellular)
   Genes: MHY_06750
   KEGG R03232

5. Protein-N(pai)-phosphohistidine:sugar N(pai)-phosphotransferase, EC 2.7.1.69
   2 H(+) + D-mannopyranose 6-phosphate(2-) + Protein histidine <-> D-mannopyranose + Protein N(pi)-phospho-L-histidine  (intracellular)
   Genes: MHY_00230 or MHY_00240 or MHY_21570 or MHY_21590 or MHY_21600 or MHY_21610 or MHY_04720
   KEGG R02630

6. Protein-N(pai)-phosphohistidine:sugar N(pai)-phosphotransferase, EC 2.7.1.69
   2 H(+) + D-glucitol 6-phosphate + Protein histidine <-> D-glucitol + Protein N(pi)-phospho-L-histidine  (intracellular)
   Genes: MHY_15620 or MHY_15630 or MHY_15640 or MHY_19040 or MHY_19070 or MHY_19110
   KEGG R05820

7. ATP:D-mannose 6-phosphotransferase, EC 2.7.1.1, 2.7.1.7
   H(+) + D-mannopyranose 6-phosphate(2-) + ADP <-> D-mannopyranose + ATP  (intracellular)
   Genes: MHY_04720 or MHY_00230 or MHY_00240 or MHY_21570 or MHY_21590 or MHY_21600 or MHY_21610
   KEGG R01326

8. ATP:D-fructose 6-phosphotransferase, EC 2.7.1.1, 2.7.1.4
   H(+) + ADP + beta-D-fructofuranose 6-phosphate(2-) <-> beta-D-fructofuranose + ATP  (intracellular)
   Genes: MHY_04720
   KEGG R00760, R00867

9. ATP:D-fructose 1-phosphotransferase, EC 2.7.1.3
   H(+) + ADP + D-fructofuranose 1-phosphate(2-) <-> beta-D-fructofuranose + ATP  (intracellular)
   Genes: MHY_06750
   KEGG R00866

10. ATP:D-fructose-1-phosphate 6-phosphotransferase, EC 2.7.1.56
   H(+) + D-fructofuranose 1,6-bisphosphate(4-) + ADP <-> ATP + D-fructofuranose 1-phosphate(2-)  (intracellular)
   Genes: MHY_06760
   KEGG R02071

11. L-Rhamnulose-1-phosphate lactaldehyde-lyase, EC 4.1.2.19
   (S)-lactaldehyde + glycerone phosphate <-> L-rhamnulose 1-phosphate(2-)  (intracellular)
   Genes: MHY_28230
   KEGG R02263

12. ATP:L-rhamnulose 1-phosphotransferase, EC 2.7.1.5
   H(+) + L-rhamnulose 1-phosphate(2-) + ADP <-> L-rhamnulose + ATP  (intracellular)
   Genes: MHY_09570
   KEGG R03014

13. L-Fuculose-1-phosphate lactaldehyde-lyase, EC 4.1.2.17
   (S)-lactaldehyde + glycerone phosphate <-> L-fuculose 1-phosphate(2-)  (intracellular)
   Genes: MHY_05700 or MHY_09590
   KEGG R02262

14. ATP:D-fructose-6-phosphate 1-phosphotransferase, EC 2.7.1.11
   H(+) + D-fructofuranose 1,6-bisphosphate(4-) + ADP <-> ATP + beta-D-fructofuranose 6-phosphate(2-)  (intracellular)
   Genes: MHY_05730 or MHY_24560 or MHY_22240
   KEGG R00756, R04779

15. D-Fructose-1,6-bisphosphate 1-phosphohydrolase, EC 3.1.3.11
   H2O + D-fructofuranose 1,6-bisphosphate(4-) <-> beta-D-fructofuranose 6-phosphate(2-) + phosphate  (intracellular)
   Genes: MHY_22240 or MHY_05730 or MHY_24560
   KEGG R00762, R04780

16. D-Mannitol-1-phosphate:NAD+ 5-oxidoreductase, EC 1.1.1.140, 1.1.1.17
   H(+) + NADH(2-) + beta-D-fructofuranose 6-phosphate(2-) <-> NAD(+) + D-sorbitol-6-phosphate  (intracellular)
   Genes: MHY_28420
   KEGG R00758, R02703

17. D-sorbitol-6-phosphate:NAD 2-oxidoreductase, EC 1.1.1.140
   H(+) + NADH(2-) + beta-D-fructofuranose 6-phosphate(2-) <-> D-glucitol 6-phosphate + NAD(+)  (intracellular)
   Genes: MHY_15650
   KEGG R05607, R07133

18. diphosphate:D-fructose-6-phosphate 1-phosphotransferase, EC 2.7.1.90
   H(+) + D-fructofuranose 1,6-bisphosphate(4-) + phosphate <-> diphosphate(3-) + beta-D-fructofuranose 6-phosphate(2-)  (intracellular)
   Genes: MHY_05730 or MHY_22240 or MHY_24560
   KEGG R00764, R02073

19. L-fucose aldose-ketose-isomerase, EC 5.3.1.25, 5.3.1.3
   L-fuculose <-> L-fucose  (intracellular)
   Genes: MHY_09600
   KEGG R03163